Nucleotide interconversion in Listeria monocytogenes serotype 7
Subsystem of Listeria_monocytogenes_serotype_7_SLCC_2482 (opencobra/cobratoolbox), a genome-scale metabolic model of Listeria monocytogenes serotype 7. It holds 61 reactions and 26 genes.

1. adenylate kinase, EC 2.7.4.3
   ATP + AMP <=> 2 ADP  (cytosol)
   Genes: 863767.5.peg.2632

2. adenylate kinase (Inorganic triphosphate), EC 2.7.4.3
   AMP + triphosphate(5-) <=> Diphosphate + ADP  (cytosol)
   Genes: 863767.5.peg.2632

3. adentylate kinase (GTP), EC 2.7.4.10, 2.7.4.4
   AMP + GTP <=> ADP + GDP  (cytosol)
   Genes: 863767.5.peg.2632

4. adenylate cyclase, EC 4.6.1.1
   ATP => Diphosphate + 3',5'-cyclic AMP(1-)  (cytosol)
   Genes: 863767.5.peg.1016

5. ADPribose diphosphatase, EC 3.6.1.13
   Water + ADPribose => 2 proton + AMP + alpha-D-Ribose 5-phosphate  (cytosol)
   Genes: 863767.5.peg.488 or 863767.5.peg.2032

6. adenylosuccinate synthase, EC 6.3.4.4
   GTP + L-aspartate(1-) + IMP => 2 proton + hydrogenphosphate + GDP + N6-(1,2-Dicarboxyethyl)-AMP  (cytosol)
   Genes: 863767.5.peg.62

7. 3',5'-bisphosphate nucleotidase, EC 3.1.3.7, 3.1.3.97
   Water + adenosine 3',5'-bismonophosphate(4-) => hydrogenphosphate + AMP  (cytosol)

8. ATPcytidine 5-phosphotransferase, EC 2.7.1.213, 2.7.1.48
   ATP + Cytidine => proton + ADP + CMP  (cytosol)
   Genes: 863767.5.peg.1557

9. cytidine kinase (GTP), EC 2.7.1.213, 2.7.1.48
   GTP + Cytidine => proton + GDP + CMP  (cytosol)
   Genes: 863767.5.peg.1557

10. cytidylate kinase (CMP), EC 2.7.4.14, 2.7.4.25
   ATP + CMP <=> ADP + CDP  (cytosol)
   Genes: 863767.5.peg.2004

11. adenylate kinase (CTP)
   AMP + CTP <=> ADP + CDP  (cytosol)
   Genes: 863767.5.peg.2632

12. nucleoside-diphosphate kinase (ATP:CDP), EC 2.7.4.6
   ATP + CDP <=> ADP + CTP  (cytosol)
   Genes: 863767.5.peg.1994

13. ribonucleoside-triphosphate reductase (CTP), EC 1.17.4.2
   CTP + Reduced thioredoxin => Water + dCTP + Oxidized thioredoxin  (cytosol)
   Genes: 863767.5.peg.286

14. adenylate kinase (dCTP)
   AMP + dCTP <=> ADP + dCDP  (cytosol)
   Genes: 863767.5.peg.2632

15. cytidylate kinase (dCMP), EC 2.7.4.13, 2.7.4.14, 2.7.4.25
   ATP + dCMP <=> ADP + dCDP  (cytosol)
   Genes: 863767.5.peg.2004

16. nucleoside-diphosphate kinase (ATP:dCDP), EC 2.7.4.6
   ATP + dCDP <=> ADP + dCTP  (cytosol)
   Genes: 863767.5.peg.1994

17. ribonucleoside-diphosphate reductase (CDP), EC 1.17.4.1
   CDP + Reduced thioredoxin => Water + dCDP + Oxidized thioredoxin  (cytosol)
   Genes: 863767.5.peg.2220 or 863767.5.peg.2221

18. deoxyuridine kinase (ATP:Deoxyuridine), EC 2.7.1.145, 2.7.1.21
   ATP + Deoxyuridine => proton + ADP + dUMP  (cytosol)
   Genes: 863767.5.peg.2555

19. thymidylate synthase, EC 2.1.1.45
   dUMP + 5,10-Methylenetetrahydrofolate => 7,8-Dihydrofolate + dTMP  (cytosol)
   Genes: 863767.5.peg.1940

20. dTMP kinase, EC 2.7.4.12, 2.7.4.13, 2.7.4.9
   ATP + dTMP => ADP + dTDP  (cytosol)
   Genes: 863767.5.peg.2720

21. adenylate kinase (dTTP)
   AMP + dTTP <=> ADP + dTDP  (cytosol)
   Genes: 863767.5.peg.2632

22. nucleoside-diphosphate kinase (ATP:dTDP), EC 2.7.4.6
   ATP + dTDP <=> ADP + dTTP  (cytosol)
   Genes: 863767.5.peg.1994

23. ATP:dUMP phosphotransferase
   ATP + dUMP <=> ADP + dUDP  (cytosol)
   Genes: 863767.5.peg.1369

24. adenylate kinase (dUTP)
   AMP + dUTP <=> ADP + dUDP  (cytosol)
   Genes: 863767.5.peg.2632

25. Nucleoside-diphosphate kinase (ATP:dUDP), EC 2.7.4.6
   ATP + dUDP <=> ADP + dUTP  (cytosol)
   Genes: 863767.5.peg.1994

26. deoxyuridine phosphorylase, EC 2.4.2.1, 2.4.2.2, 2.4.2.3
   hydrogenphosphate + Deoxyuridine <=> 2-Deoxy-D-ribose 1-phosphate + uracil  (cytosol)
   Genes: 863767.5.peg.2053 or (863767.5.peg.2020 or 863767.5.peg.1922)

27. IMP dehydrogenase, EC 1.1.1.205
   Water + Nicotinamide adenine dinucleotide + IMP => proton + Nicotinamide adenine dinucleotide - reduced + Xanthosine 5'-phosphate  (cytosol)
   Genes: 863767.5.peg.147 or 863767.5.peg.2787

28. GMP synthase, EC 6.3.5.2
   Water + ATP + L-glutamine + Xanthosine 5'-phosphate => 2 proton + AMP + Diphosphate + L-glutamate(1-) + GMP  (cytosol)
   Genes: 863767.5.peg.1148

29. guanylate kinase (GMP:ATP), EC 2.7.4.8
   ATP + GMP <=> ADP + GDP  (cytosol)
   Genes: 863767.5.peg.1893

30. guanylate kinase (GMPdATP), EC 2.7.4.8
   dATP + GMP <=> GDP + dADP  (cytosol)
   Genes: 863767.5.peg.1893

31. adenylate kinase (dATP)
   AMP + dATP <=> ADP + dADP  (cytosol)
   Genes: 863767.5.peg.2632

32. Nucleoside-diphosphate kinase (ATP:dADP), EC 2.7.4.6
   ATP + dADP <=> ADP + dATP  (cytosol)
   Genes: 863767.5.peg.1994

33. ATP:AMP phosphotransferase Purine metabolism EC:2.7.4.11
   ATP + dAMP(2-) <=> ADP + dADP  (cytosol)
   Genes: 863767.5.peg.2632

34. 5'-nucleotidase (GMP), EC 3.1.3.5
   Water + GMP => hydrogenphosphate + Guanosine  (cytosol)
   Genes: 863767.5.peg.145

35. 5'-nucleotidase (XMP), EC 3.1.3.5
   Water + Xanthosine 5'-phosphate => hydrogenphosphate + xanthosine  (cytosol)
   Genes: 863767.5.peg.145

36. purine-nucleoside phosphorylase (Xanthosine), EC 2.4.2.-, 2.4.2.1
   hydrogenphosphate + xanthosine <=> alpha-D-Ribose 1-phosphate + Xanthine  (cytosol)
   Genes: 863767.5.peg.2020 or 863767.5.peg.1922

37. purine-nucleoside phosphorylase (Adenosine), EC 2.4.2.1
   hydrogenphosphate + Adenosine <=> Adenine + alpha-D-Ribose 1-phosphate  (cytosol)
   Genes: 863767.5.peg.2020 or 863767.5.peg.1922

38. adenine deaminase, EC 3.5.4.2
   Water + proton + Adenine => Hypoxanthine + Ammonium  (cytosol)
   Genes: 863767.5.peg.1806

39. nucleoside-diphosphate kinase (ATP:GDP), EC 2.7.4.6
   ATP + GDP <=> GTP + ADP  (cytosol)
   Genes: 863767.5.peg.1994

40. nucleoside-diphosphate kinase (ATP:UDP), EC 2.7.4.6
   ATP + UDP <=> ADP + UTP  (cytosol)
   Genes: 863767.5.peg.1994

41. CTP synthase (NH3), EC 6.3.4.2
   ATP + Ammonium + UTP => 2 proton + hydrogenphosphate + ADP + CTP  (cytosol)
   Genes: 863767.5.peg.2571

42. UTPcytidine 5-phosphotransferase
   UTP + Cytidine => proton + UDP + CMP  (cytosol)
   Genes: 863767.5.peg.1557

43. ribonucleoside-triphosphate reductase (UTP), EC 1.17.4.2
   Reduced thioredoxin + UTP => Water + dUTP + Oxidized thioredoxin  (cytosol)
   Genes: 863767.5.peg.286

44. Uridine triphosphate:AMP phosphotransferase
   AMP + UTP <=> ADP + UDP  (cytosol)
   Genes: 863767.5.peg.2632

45. 5'-nucleotidase (AMP), EC 3.1.3.5
   Water + AMP => hydrogenphosphate + Adenosine  (cytosol)
   Genes: 863767.5.peg.145

46. ribonucleoside-diphosphate reductase (ADP), EC 1.17.4.1
   ADP + Reduced thioredoxin => Water + dADP + Oxidized thioredoxin  (cytosol)
   Genes: 863767.5.peg.2220 or 863767.5.peg.2221

47. ribonucleoside-diphosphate reductase (GDP), EC 1.17.4.1
   GDP + Reduced thioredoxin => Water + dGDP + Oxidized thioredoxin  (cytosol)
   Genes: 863767.5.peg.2220 or 863767.5.peg.2221

48. adenylate kinase (dGTP)
   AMP + dGTP <=> ADP + dGDP  (cytosol)
   Genes: 863767.5.peg.2632

49. deoxyguanylate kinase (dGMP:ATP), EC 2.7.4.12, 2.7.4.13, 2.7.4.8
   ATP + dGMP <=> ADP + dGDP  (cytosol)
   Genes: 863767.5.peg.1893

50. Nucleoside-diphosphate kinase (ATP:dGDP), EC 2.7.4.6
   ATP + dGDP <=> ADP + dGTP  (cytosol)
   Genes: 863767.5.peg.1994

51. ribonucleoside-diphosphate reductase (UDP), EC 1.17.4.1
   Reduced thioredoxin + UDP => Water + dUDP + Oxidized thioredoxin  (cytosol)
   Genes: 863767.5.peg.2220 or 863767.5.peg.2221

52. ribonucleoside-triphosphate reductase (ATP), EC 1.17.4.2
   ATP + Reduced thioredoxin => Water + dATP + Oxidized thioredoxin  (cytosol)
   Genes: 863767.5.peg.286

53. ribonucleoside-triphosphate reductase (GTP), EC 1.17.4.2
   GTP + Reduced thioredoxin => Water + dGTP + Oxidized thioredoxin  (cytosol)
   Genes: 863767.5.peg.286

54. thymidine kinase (ATP:thymidine), EC 2.7.1.145, 2.7.1.21
   ATP + Thymidine => proton + ADP + dTMP  (cytosol)
   Genes: 863767.5.peg.2555

55. UMP kinase, EC 2.7.4.14, 2.7.4.22, 2.7.4.4
   ATP + UMP <=> ADP + UDP  (cytosol)
   Genes: 863767.5.peg.1369

56. ITPcytidine 5-phosphotransferase
   Cytidine + ITP(3-) => proton + CMP + IDP(3-)  (cytosol)
   Genes: 863767.5.peg.2004

57. nucleoside-diphosphate kinase (ATP:IDP), EC 2.7.4.6
   ATP + IDP(3-) <=> ADP + ITP(3-)  (cytosol)
   Genes: 863767.5.peg.1994

58. deoxyadenosine kinase, EC 2.7.1.145, 2.7.1.74, 2.7.1.76
   ATP + 2-deoxyadenosine => proton + ADP + dAMP(2-)  (cytosol)
   Genes: 863767.5.peg.1772 and 863767.5.peg.1772

59. 5'-nucleotidase (dAMP), EC 3.1.3.5, 3.1.3.89
   Water + dAMP(2-) => hydrogenphosphate + 2-deoxyadenosine  (cytosol)
   Genes: 863767.5.peg.145

60. 5'-nucleotidase (dGMP), EC 3.1.3.5, 3.1.3.89
   Water + dGMP => hydrogenphosphate + Deoxyguanosine  (cytosol)
   Genes: 863767.5.peg.145

61. ATP:deoxyguanosine 5-phosphotransferase Purine metabolism EC:2.7.1.113
   ATP + Deoxyguanosine => proton + ADP + dGMP  (cytosol)
   Genes: 863767.5.peg.1772 and 863767.5.peg.1772

Genes: 863767.5.peg.1806, 863767.5.peg.2632, 863767.5.peg.1016, 863767.5.peg.488, 863767.5.peg.2032, 863767.5.peg.62, 863767.5.peg.2571, 863767.5.peg.1557, 863767.5.peg.2004, 863767.5.peg.1772, 863767.5.peg.1893, 863767.5.peg.2720, 863767.5.peg.2555, 863767.5.peg.2053, 863767.5.peg.2020, 863767.5.peg.1922, 863767.5.peg.1148, 863767.5.peg.147, 863767.5.peg.2787, 863767.5.peg.1994, 863767.5.peg.145, 863767.5.peg.2220, 863767.5.peg.2221, 863767.5.peg.286, 863767.5.peg.1940, 863767.5.peg.1369